One subsystem of GCA_002925905.1 (dienerlab/2026_strain_course), a genome-scale metabolic model of an organism or community that the file does not name: 6 reactions and 3 genes.

1. 3-(3-hydroxyphenyl)propanoate,NADH:oxygen oxidoreductase (2-hydroxylating), EC 1.14.13.127
   H+ + O2 + NADH + Dihydro-3-coumaric acid -> H2O + NAD + 2,3-Dihydroxyphenylpropanoate  (cytosol)
   Genes: PRDB01000002_1_156

2. 2,3-dihydroxypheylpropionate 1,2-dioxygenase, EC 1.13.11.16
   O2 + 2,3-Dihydroxyphenylpropanoate -> H+ + 2-Hydroxy-6-oxonona-2,4-diene-1,9-dioate  (cytosol)
   Genes: PRDB01000002_1_155

3. 2-Hydroxy-6-oxonona-2,4-diene-1,9-dioate succinylhydrolase, EC 3.7.1.14
   H2O + 2-Hydroxy-6-oxonona-2,4-diene-1,9-dioate -> H+ + Succinate + Oxopent-4-enoate  (cytosol)
   Genes: PRDB01000002_1_154

4. (2E)-3-(3-hydroxyphenyl)prop-2-enoate,NADH:oxygen oxidoreductase (2-hydroxylating), EC 1.14.13.127
   H+ + O2 + NADH + 3-Coumaric acid -> H2O + NAD + 2,3-dihydroxicinnamic acid  (cytosol)
   Genes: PRDB01000002_1_156

5. 2,3-dihydroxycinnamate 1,2-dioxygenase, EC 1.13.11.16
   O2 + 2,3-dihydroxicinnamic acid -> H+ + 2-Hydroxy-6-ketononatrienedioate  (cytosol)
   Genes: PRDB01000002_1_155

6. 2-hydroxy-6-ketononotrienedioate hydrolase, EC 3.7.1.14
   H2O + 2-Hydroxy-6-ketononatrienedioate -> H+ + Fumarate + Oxopent-4-enoate  (cytosol)
   Genes: PRDB01000002_1_154

Genes: PRDB01000002_1_154, PRDB01000002_1_155, PRDB01000002_1_156

Subsystem: 3-phenylpropanoate and 3-(3-hydroxyphenyl)propanoate degradation to 2-hydroxypentadienoate